Pathway: Metabolic pathways - Pseudomonas putida S16 (part 4 of 10)
KEGG pathway ppt01100
Organism: Pseudomonas putida S16 (Prokaryotes > Bacteria > other Gammaproteobacteria > Pseudomonas)
Derived from the reference map by orthology, which does not show that the pathway is active here.

Histidine degradation, histidine => N-formiminoglutamate => glutamate (module M00045, complete in this genome):
(4) N-Formimino-L-glutamate <=> N-Formyl-L-glutamate. N-Formimino-L-glutamate + H2O <=> N-Formyl-L-glutamate + Ammonia (R02286, EC 3.5.3.13). Catalysed by formimidoylglutamate deiminase: PPS_4881.
(5) N-Formyl-L-glutamate <=> L-Glutamate. N-Formyl-L-glutamate + H2O <=> Formate + L-Glutamate (R00525, EC 3.5.1.68). Catalysed by N-formylglutamate deformylase: PPS_4874.

NAD biosynthesis, aspartate => quinolinate => NAD (module M00115, complete in this genome):
(1) L-Aspartate <=> Iminoaspartate. L-Aspartate + Oxygen <=> Iminoaspartate + Hydrogen peroxide (R00481, EC 1.4.3.16). Catalysed by L-aspartate oxidase: PPS_4224.
(2) Iminoaspartate <=> Quinolinate. Quinolinate + 2 H2O + Orthophosphate <=> Iminoaspartate + Glycerone phosphate (R04292, EC 2.5.1.72). Catalysed by quinolinate synthase: PPS_3986.
(3) Quinolinate <=> Nicotinate D-ribonucleotide. Nicotinate D-ribonucleotide + Diphosphate + CO2 <=> Quinolinate + 5-Phospho-alpha-D-ribose 1-diphosphate (R03348, EC 2.4.2.19). Catalysed by nicotinate-nucleotide pyrophosphorylase (carboxylating): PPS_0840.
(4) Nicotinate D-ribonucleotide <=> Deamino-NAD+. ATP + Nicotinate D-ribonucleotide <=> Diphosphate + Deamino-NAD+ (R03005, EC 2.7.7.18). Catalysed by nicotinate-nucleotide adenylyltransferase: PPS_4652.
(5) Deamino-NAD+ <=> NAD+. ATP + Deamino-NAD+ + Ammonia <=> AMP + Diphosphate + NAD+ (R00189, EC 6.3.1.5). Catalysed by NAD+ synthase: PPS_4713.

Coenzyme A biosynthesis, pantothenate => CoA (module M00120, complete in this genome):
(1) Pantothenate <=> D-4'-Phosphopantothenate. ATP + Pantothenate <=> ADP + D-4'-Phosphopantothenate (R03018, EC 2.7.1.33). Catalysed by type III pantothenate kinase: PPS_0434.
(2) D-4'-Phosphopantothenate <=> (R)-4'-Phosphopantothenoyl-L-cysteine. CTP + D-4'-Phosphopantothenate + L-Cysteine <=> CMP + Diphosphate + (R)-4'-Phosphopantothenoyl-L-cysteine (R04231, EC 6.3.2.5). Catalysed by phosphopantothenoylcysteine decarboxylase / phosphopantothenate---cysteine ligase: PPS_5136.
(3) (R)-4'-Phosphopantothenoyl-L-cysteine <=> Pantetheine 4'-phosphate. (R)-4'-Phosphopantothenoyl-L-cysteine <=> Pantetheine 4'-phosphate + CO2 (R03269, EC 4.1.1.36). Catalysed by phosphopantothenoylcysteine decarboxylase / phosphopantothenate---cysteine ligase: PPS_5136.
(4) Pantetheine 4'-phosphate <=> Dephospho-CoA. ATP + Pantetheine 4'-phosphate <=> Diphosphate + Dephospho-CoA (R03035, EC 2.7.7.3). Catalysed by pantetheine-phosphate adenylyltransferase: PPS_4968.
(5) Dephospho-CoA <=> CoA. ATP + Dephospho-CoA <=> ADP + CoA (R00130, EC 2.7.1.24). Catalysed by dephospho-CoA kinase: PPS_0624.

Biotin biosynthesis, pimeloyl-ACP/CoA => biotin (module M00123, complete in this genome):
(1) Pimeloyl-[acyl-carrier protein] <=> 8-Amino-7-oxononanoate. Pimeloyl-[acyl-carrier protein] + L-Alanine <=> 8-Amino-7-oxononanoate + Acyl-carrier protein + CO2 (R10124, EC 2.3.1.47). Catalysed by 8-amino-7-oxononanoate synthase: PPS_0359.
(2) New starting compound: Pimeloyl-CoA <=> 8-Amino-7-oxononanoate. Pimeloyl-CoA + L-Alanine <=> 8-Amino-7-oxononanoate + CoA + CO2 (R03210, EC 2.3.1.47). Catalysed by 8-amino-7-oxononanoate synthase: PPS_0359.
(3) 8-Amino-7-oxononanoate <=> 7,8-Diaminononanoate. S-Adenosyl-L-methionine + 8-Amino-7-oxononanoate <=> S-Adenosyl-4-methylthio-2-oxobutanoate + 7,8-Diaminononanoate (R03231, EC 2.6.1.62). Catalysed by adenosylmethionine---8-amino-7-oxononanoate aminotransferase: PPS_4828.
(4) 7,8-Diaminononanoate <=> Dethiobiotin. ATP + 7,8-Diaminononanoate + CO2 <=> ADP + Orthophosphate + Dethiobiotin (R03182, EC 6.3.3.3). Catalysed by dethiobiotin synthetase: PPS_0362.
(5) Dethiobiotin <=> Biotin. Dethiobiotin + Sulfur donor + 2 S-Adenosyl-L-methionine + 2 e- + 2 H+ <=> Biotin + 2 L-Methionine + 2 5'-Deoxyadenosine (R01078, EC 2.8.1.6). Catalysed by biotin synthase: PPS_0358.

Arginine succinyltransferase pathway, arginine => glutamate (module M00879, complete in this genome):
(1) L-Arginine <=> N2-Succinyl-L-arginine. Succinyl-CoA + L-Arginine <=> CoA + N2-Succinyl-L-arginine (R00832, EC 2.3.1.109). Catalysed by arginine N-succinyltransferase: PPS_3824, PPS_3825.
(2) N2-Succinyl-L-arginine <=> N2-Succinyl-L-ornithine. N2-Succinyl-L-arginine + 2 H2O <=> N2-Succinyl-L-ornithine + CO2 + 2 Ammonia (R04189, EC 3.5.3.23). Catalysed by succinylarginine dihydrolase: PPS_3822.
(3) N2-Succinyl-L-ornithine <=> N-Succinyl-L-glutamate 5-semialdehyde. N2-Succinyl-L-ornithine + 2-Oxoglutarate <=> N-Succinyl-L-glutamate 5-semialdehyde + L-Glutamate (R04217, EC 2.6.1.81). Catalysed by succinylornithine aminotransferase: PPS_3826.
(4) N-Succinyl-L-glutamate 5-semialdehyde <=> N-Succinyl-L-glutamate. N-Succinyl-L-glutamate 5-semialdehyde + NAD+ + H2O <=> N-Succinyl-L-glutamate + NADH + H+ (R05049, EC 1.2.1.71). Catalysed by succinylglutamic semialdehyde dehydrogenase: PPS_3823.
(5) N-Succinyl-L-glutamate <=> L-Glutamate. N-Succinyl-L-glutamate + H2O <=> L-Glutamate + Succinate (R00411, EC 3.5.1.96). Catalysed by succinylglutamate desuccinylase: PPS_3820.

Adenine ribonucleotide biosynthesis, IMP => ADP,ATP (module M00049, complete in this genome):
(1) IMP <=> N6-(1,2-Dicarboxyethyl)-AMP. GTP + IMP + L-Aspartate <=> GDP + Orthophosphate + N6-(1,2-Dicarboxyethyl)-AMP (R01135, EC 6.3.4.4). Catalysed by adenylosuccinate synthase: PPS_4732.
(2) N6-(1,2-Dicarboxyethyl)-AMP <=> AMP. N6-(1,2-Dicarboxyethyl)-AMP <=> Fumarate + AMP (R01083, EC 4.3.2.2). Catalysed by adenylosuccinate lyase: PPS_3426.
(3) AMP <=> ADP. ATP + AMP <=> 2 ADP (R00127, EC 2.7.4.3). Catalysed by adenylate kinase: PPS_1157.
(4) ADP <=> ATP. ATP + NDP <=> ADP + Nucleoside triphosphate (R00331, EC 2.7.4.6). Catalysed by nucleoside-diphosphate kinase: PPS_0915.

CMP-KDO biosynthesis, ribulose-5P => CMP-KDO (module M00063, complete in this genome):
(1) D-Ribulose 5-phosphate <=> D-Arabinose 5-phosphate. D-Arabinose 5-phosphate <=> D-Ribulose 5-phosphate (R01530, EC 5.3.1.13). Catalysed by arabinose-5-phosphate isomerase: PPS_0985, PPS_1448.
(2) D-Arabinose 5-phosphate <=> 3-Deoxy-D-manno-octulosonate 8-phosphate. 3-Deoxy-D-manno-octulosonate 8-phosphate + Orthophosphate <=> Phosphoenolpyruvate + D-Arabinose 5-phosphate + H2O (R03254, EC 2.5.1.55). Catalysed by 2-dehydro-3-deoxyphosphooctonate aldolase (KDO 8-P synthase): PPS_1205, PPS_1449.
(3) 3-Deoxy-D-manno-octulosonate 8-phosphate <=> 3-Deoxy-D-manno-octulosonate. 3-Deoxy-D-manno-octulosonate 8-phosphate + H2O <=> 3-Deoxy-D-manno-octulosonate + Orthophosphate (R03350, EC 3.1.3.45). Catalysed by 3-deoxy-D-manno-octulosonate 8-phosphate phosphatase (KDO 8-P phosphatase): PPS_0984.
(4) 3-Deoxy-D-manno-octulosonate <=> CMP-3-deoxy-D-manno-octulosonate. CTP + 3-Deoxy-D-manno-octulosonate <=> Diphosphate + CMP-3-deoxy-D-manno-octulosonate (R03351, EC 2.7.7.38). Catalysed by 3-deoxy-manno-octulosonate cytidylyltransferase (CMP-KDO synthetase): PPS_1535.

Entner-Doudoroff pathway, glucose-6P => glyceraldehyde-3P + pyruvate (module M00008, complete in this genome):
(1) beta-D-Glucose 6-phosphate <=> D-Glucono-1,5-lactone 6-phosphate. Reaction R02736 (PPS_1051, PPS_3447, PPS_5199), as in step 1 of module M00004.
(2) D-Glucono-1,5-lactone 6-phosphate <=> 6-Phospho-D-gluconate. Reaction R02035 (PPS_1052, PPS_1608), as in step 2 of module M00004.
(3) 6-Phospho-D-gluconate <=> 2-Dehydro-3-deoxy-6-phospho-D-gluconate. 6-Phospho-D-gluconate <=> 2-Dehydro-3-deoxy-6-phospho-D-gluconate + H2O (R02036, EC 4.2.1.12). Catalysed by phosphogluconate dehydratase: PPS_1039.
(4) 2-Dehydro-3-deoxy-6-phospho-D-gluconate <=> D-Glyceraldehyde 3-phosphate + Pyruvate (R05605, EC 4.1.2.14). Catalysed by 2-dehydro-3-deoxyphosphogluconate aldolase / (4S)-4-hydroxy-2-oxoglutarate aldolase: PPS_1053.

Assimilatory sulfate reduction, sulfate => H2S (module M00176, complete in this genome):
(1) Sulfate <=> Adenylyl sulfate. ATP + Sulfate <=> Diphosphate + Adenylyl sulfate (R00529, EC 2.7.7.4). Catalysed by bifunctional enzyme CysN/CysC: PPS_4387; sulfate adenylyltransferase subunit 2: PPS_4388.
(2) Adenylyl sulfate <=> 3'-Phosphoadenylyl sulfate. ATP + Adenylyl sulfate <=> ADP + 3'-Phosphoadenylyl sulfate (R00509, EC 2.7.1.25). Catalysed by bifunctional enzyme CysN/CysC: PPS_4387.
(3) 3'-Phosphoadenylyl sulfate <=> Sulfite. Thioredoxin + 3'-Phosphoadenylyl sulfate <=> Thioredoxin disulfide + Sulfite + Adenosine 3',5'-bisphosphate (R02021, EC 1.8.4.8). Catalysed by phosphoadenosine phosphosulfate reductase: PPS_1910.
(4) Sulfite <=> Hydrogen sulfide. Hydrogen sulfide + 3 NADP+ + 3 H2O <=> Sulfite + 3 NADPH + 3 H+ (R00858, EC 1.8.1.2). Catalysed by sulfite reductase (NADPH) flavoprotein alpha-component: PPS_0926, PPS_1352; sulfite reductase (NADPH) hemoprotein beta-component: PPS_1957.

Glycine cleavage system (module M00621, complete in this genome):
(1) Glycine + Lipoylprotein <=> [Protein]-S8-aminomethyldihydrolipoyllysine + CO2 (R03425, EC 1.4.4.2). Catalysed by glycine cleavage system P protein (glycine dehydrogenase): PPS_1017, PPS_5045.
(2) [Protein]-S8-aminomethyldihydrolipoyllysine + Tetrahydrofolate <=> Dihydrolipoylprotein + 5,10-Methylenetetrahydrofolate + Ammonia (R04125, EC 2.1.2.10). Catalysed by glycine cleavage system T protein (aminomethyltransferase): PPS_1015, PPS_5047.
(3) Dihydrolipoylprotein <=> Lipoylprotein. Dihydrolipoylprotein + NAD+ <=> Lipoylprotein + NADH + H+ (R03815, EC 1.8.1.4). Catalysed by dihydrolipoyl dehydrogenase: PPS_3588, PPS_3808, PPS_5215.
(4) From the substrate of step 2: Glycine + Tetrahydrofolate <=> Ammonia + 5,10-Methylenetetrahydrofolate. Glycine + Tetrahydrofolate + NAD+ <=> 5,10-Methylenetetrahydrofolate + Ammonia + CO2 + NADH + H+ (R01221, EC 1.4.1.27). Catalysed by glycine cleavage system P protein (glycine dehydrogenase): PPS_1017, PPS_5045; dihydrolipoyl dehydrogenase: PPS_3588, PPS_3808, PPS_5215; glycine cleavage system T protein (aminomethyltransferase): PPS_1015, PPS_5047; glycine cleavage system H protein: PPS_1018, PPS_5046.

Catechol ortho-cleavage, catechol => 3-oxoadipate (module M00568, complete in this genome):
(1) Catechol <=> cis,cis-Muconate. Catechol + Oxygen <=> cis,cis-Muconate (R00817, EC 1.13.11.1). Catalysed by catechol 1,2-dioxygenase: PPS_2760, PPS_3179.
(2) cis,cis-Muconate <=> (S)-5-Oxo-2,5-dihydrofuran-2-acetate (R06989, EC 5.5.1.1). Catalysed by muconate cycloisomerase: PPS_3181.
(3) (S)-5-Oxo-2,5-dihydrofuran-2-acetate <=> 2-Oxo-2,3-dihydrofuran-5-acetate (R06990, EC 5.3.3.4). Catalysed by muconolactone D-isomerase: PPS_3180.
(4) 2-Oxo-2,3-dihydrofuran-5-acetate <=> 3-Oxoadipate. 2-Oxo-2,3-dihydrofuran-5-acetate + H2O <=> 3-Oxoadipate (R02991, EC 3.1.1.24). Catalysed by 3-oxoadipate enol-lactonase: PPS_4273.

Leucine biosynthesis, 2-oxoisovalerate => 2-oxoisocaproate (module M00432, complete in this genome):
(1) 3-Methyl-2-oxobutanoic acid + Acetyl-CoA <=> alpha-Isopropylmalate. alpha-Isopropylmalate + CoA <=> Acetyl-CoA + 3-Methyl-2-oxobutanoic acid + H2O (R01213, EC 2.3.3.13). Catalysed by 2-isopropylmalate synthase: PPS_1054, PPS_2298.
(2) alpha-Isopropylmalate => (2R,3S)-3-Isopropylmalate. alpha-Isopropylmalate <=> 2-Isopropylmaleate + H2O (R03968, EC 4.2.1.33). Catalysed by 3-isopropylmalate/(R)-2-methylmalate dehydratase large subunit: PPS_1574; 3-isopropylmalate/(R)-2-methylmalate dehydratase small subunit: PPS_1575. Then: (2R,3S)-3-Isopropylmalate <=> 2-Isopropylmaleate + H2O (R04001, EC 4.2.1.33). Catalysed by 3-isopropylmalate/(R)-2-methylmalate dehydratase large subunit: PPS_1574; 3-isopropylmalate/(R)-2-methylmalate dehydratase small subunit: PPS_1575.
(3) (2R,3S)-3-Isopropylmalate <=> 4-Methyl-2-oxopentanoate. (2R,3S)-3-Isopropylmalate + NAD+ <=> (2S)-2-Isopropyl-3-oxosuccinate + NADH + H+ (R04426, EC 1.1.1.85). Catalysed by 3-isopropylmalate dehydrogenase: PPS_1577. Then: 4-Methyl-2-oxopentanoate + CO2 <=> (2S)-2-Isopropyl-3-oxosuccinate (R01652). Non-enzymatic.

Fatty acid biosynthesis, initiation (module M00082, complete in this genome):
(1) Acetyl-CoA <=> Malonyl-CoA. ATP + Acetyl-CoA + HCO3- <=> ADP + Orthophosphate + Malonyl-CoA (R00742, EC 6.4.1.2). Catalysed by acetyl-CoA carboxylase, biotin carboxylase subunit: PPS_0555; acetyl-CoA carboxylase carboxyl transferase subunit alpha: PPS_1202; acetyl-CoA carboxylase carboxyl transferase subunit beta: PPS_1583; acetyl-CoA carboxylase biotin carboxyl carrier protein: PPS_0556.
(2) Malonyl-CoA <=> Malonyl-[acyl-carrier protein]. Malonyl-CoA + Acyl-carrier protein <=> CoA + Malonyl-[acyl-carrier protein] (R01626, EC 2.3.1.39). Catalysed by [acyl-carrier-protein] S-malonyltransferase: PPS_1546.
(3) From the substrate of step 1: Acetyl-CoA <=> Acetyl-[acyl-carrier protein]. Reaction R01624. No gene is listed for this step.
(4) Acetyl-[acyl-carrier protein] + Malonyl-[acyl-carrier protein] <=> Acetoacetyl-[acp]. Reaction R04355 (PPS_3574, PPS_1549), as in step 1 of module M00083.
  Alternative to steps 3-4: Acetyl-CoA + Malonyl-[acyl-carrier protein] <=> Acetoacetyl-[acp]. Acetyl-CoA + Malonyl-[acyl-carrier protein] <=> Acetoacetyl-[acp] + CoA + CO2 (R10707, EC 2.3.1.180). Catalysed by 3-oxoacyl-[acyl-carrier-protein] synthase III: PPS_3782.

dTDP-L-Rha biosynthesis, Glc-1P => dTDP-L-Rha (module M00793, complete in this genome):
(1) D-Glucose 1-phosphate <=> dTDP-glucose. dTTP + D-Glucose 1-phosphate <=> Diphosphate + dTDP-glucose (R02328, EC 2.7.7.24). Catalysed by glucose-1-phosphate thymidylyltransferase: PPS_1423.
(2) dTDP-glucose <=> dTDP-4-oxo-6-deoxy-D-glucose. dTDP-glucose <=> dTDP-4-oxo-6-deoxy-D-glucose + H2O (R06513, EC 4.2.1.46). Catalysed by dTDP-glucose 4,6-dehydratase: PPS_1425.
(3) dTDP-4-oxo-6-deoxy-D-glucose <=> dTDP-4-dehydro-beta-L-rhamnose (R06514, EC 5.1.3.13). Catalysed by dTDP-4-dehydrorhamnose 3,5-epimerase: PPS_0258, PPS_1422.
(4) dTDP-4-dehydro-beta-L-rhamnose <=> dTDP-L-rhamnose. dTDP-L-rhamnose + NADP+ <=> dTDP-4-dehydro-beta-L-rhamnose + NADPH + H+ (R02777, EC 1.1.1.133). Catalysed by dTDP-4-dehydrorhamnose reductase: PPS_0497, PPS_1424.

Lipoic acid biosynthesis, plants and bacteria, octanoyl-ACP => dihydrolipoyl-E2/H (module M00881, complete in this genome):
(1) Octanoyl-[acp] <=> [Lipoyl-carrier protein E2]-N6-octanoyl-L-lysine. Octanoyl-[acp] + Lipoyl-carrier protein E2 <=> [Lipoyl-carrier protein E2]-N6-octanoyl-L-lysine + Acyl-carrier protein (R12427, EC 2.3.1.181). Catalysed by lipoyl(octanoyl) transferase: PPS_4643.
(2) [Lipoyl-carrier protein E2]-N6-octanoyl-L-lysine <=> Enzyme N6-(dihydrolipoyl)lysine. [Lipoyl-carrier protein E2]-N6-octanoyl-L-lysine + [Fe-S] cluster scaffold protein carrying a [4Fe-4S]2+ cluster + 2 S-Adenosyl-L-methionine + 2 Reduced [2Fe-2S] ferredoxin + 8 H+ <=> Enzyme N6-(dihydrolipoyl)lysine + [Fe-S] cluster scaffold protein + 2 Hydrogen sulfide + 4 Fe2+ + 2 L-Methionine + 2 5'-Deoxyadenosine + 2 Oxidized [2Fe-2S] ferredoxin (R12423, EC 2.8.1.8). Catalysed by lipoyl synthase: PPS_4642.
(3) From the substrate of step 1: Octanoyl-[acp] <=> [Glycine cleavage system H]-N6-octanoyl-L-lysine. Octanoyl-[acp] + Glycine cleavage system H <=> [Glycine cleavage system H]-N6-octanoyl-L-lysine + Acyl-carrier protein (R12428, EC 2.3.1.181). Catalysed by lipoyl(octanoyl) transferase: PPS_4643.
(4) [Glycine cleavage system H]-N6-octanoyl-L-lysine <=> Dihydrolipoylprotein. [Glycine cleavage system H]-N6-octanoyl-L-lysine + [Fe-S] cluster scaffold protein carrying a [4Fe-4S]2+ cluster + 2 S-Adenosyl-L-methionine + 2 Reduced [2Fe-2S] ferredoxin + 8 H+ <=> Dihydrolipoylprotein + [Fe-S] cluster scaffold protein + 2 Hydrogen sulfide + 4 Fe2+ + 2 L-Methionine + 2 5'-Deoxyadenosine + 2 Oxidized [2Fe-2S] ferredoxin (R12424, EC 2.8.1.8). Catalysed by lipoyl synthase: PPS_4642.

Hydroxyproline degradation, trans-4-hydroxy-L-proline => 2-oxoglutarate (module M00948, complete in this genome):
(1) Hydroxyproline <=> cis-4-Hydroxy-D-proline (R03296, EC 5.1.1.8). Catalysed by 4-hydroxyproline epimerase: PPS_3964.
(2) cis-4-Hydroxy-D-proline <=> 1-Pyrroline-4-hydroxy-2-carboxylate. cis-4-Hydroxy-D-proline + Acceptor <=> 1-Pyrroline-4-hydroxy-2-carboxylate + Reduced acceptor (R11428, EC 1.5.99.-). Catalysed by D-hydroxyproline dehydrogenase: PPS_3967.
(3) 1-Pyrroline-4-hydroxy-2-carboxylate <=> 2,5-Dioxopentanoate. 1-Pyrroline-4-hydroxy-2-carboxylate + H2O <=> 2,5-Dioxopentanoate + Ammonia (R02280, EC 3.5.4.22). Catalysed by 1-pyrroline-4-hydroxy-2-carboxylate deaminase: PPS_3965.
(4) 2,5-Dioxopentanoate <=> 2-Oxoglutarate. 2,5-Dioxopentanoate + NADP+ + H2O <=> 2-Oxoglutarate + NADPH + H+ (R00264, EC 1.2.1.26, 1.2.1.3). Catalysed by aldehyde dehydrogenase (NAD+): PPS_3188; 2,5-dioxopentanoate dehydrogenase: PPS_2048, PPS_2136, PPS_3095, PPS_3966.

Guanine ribonucleotide degradation, GMP => Urate (module M00959, complete in this genome):
(1) GMP <=> Guanosine. GMP + H2O <=> Guanosine + Orthophosphate (R01227, EC 3.1.3.5, 3.1.3.-). Catalysed by 5'-nucleotidase: PPS_2061; 5'/3'-nucleotidase: PPS_1214; GMP/IMP 5'-nucleotidase: PPS_0252.
(2) Guanosine <=> Guanine. Guanosine + Orthophosphate <=> Guanine + alpha-D-Ribose 1-phosphate (R02147, EC 2.4.2.1). Catalysed by purine-nucleoside/S-methyl-5'-thioadenosine phosphorylase / adenosine deaminase: PPS_0616; purine/pyrimidine-nucleoside phosphorylase: PPS_3639.
(3) Guanine <=> Xanthine. Guanine + H2O <=> Xanthine + Ammonia (R01676, EC 3.5.4.3). Catalysed by guanine deaminase: PPS_3221, PPS_3685.
(4) Xanthine <=> Urate. Reaction R02103 (PPS_3682, PPS_3683), as in step 7 of module M00958.

Ectoine degradation, ectoine => aspartate (module M00919, complete in this genome):
(1) Ectoine <=> N(alpha)-Acetyl-L-2,4-diaminobutyrate. Ectoine + H2O <=> N(alpha)-Acetyl-L-2,4-diaminobutyrate (R09800, EC 3.5.4.44). Catalysed by ectoine hydrolase: PPS_0719.
(2) N(alpha)-Acetyl-L-2,4-diaminobutyrate <=> L-2,4-Diaminobutanoate. N(alpha)-Acetyl-L-2,4-diaminobutyrate + H2O <=> L-2,4-Diaminobutanoate + Acetate (R09801, EC 3.5.1.125). Catalysed by N2-acetyl-L-2,4-diaminobutanoate deacetylase: PPS_0720.
(3) L-2,4-Diaminobutanoate <=> L-Aspartate 4-semialdehyde. L-Glutamate + L-Aspartate 4-semialdehyde <=> 2-Oxoglutarate + L-2,4-Diaminobutanoate (R06977, EC 2.6.1.76). Catalysed by diaminobutyrate-2-oxoglutarate transaminase: PPS_3617; L-2,4-diaminobutyrate transaminase: PPS_0722.
(4) L-Aspartate 4-semialdehyde <=> L-Aspartate. L-Aspartate 4-semialdehyde + NAD+ + H2O <=> L-Aspartate + NADH + H+ (R09805, EC 1.2.1.-). Catalysed by aspartate-semialdehyde dehydrogenase: PPS_0721.

UDP-MurNAc biosynthesis, anhMurNAc => UDP-MurNAc (module M00996, complete in this genome):
(1) 1,6-Anhydro-N-acetyl-beta-muramate <=> N-Acetylmuramic acid 6-phosphate. ATP + 1,6-Anhydro-N-acetyl-beta-muramate + H2O <=> ADP + N-Acetylmuramic acid 6-phosphate (R12755, EC 2.7.1.170). Catalysed by anhydro-N-acetylmuramic acid kinase: PPS_0430.
(2) N-Acetylmuramic acid 6-phosphate <=> N-Acetylmuramate. N-Acetylmuramic acid 6-phosphate + H2O <=> N-Acetylmuramate + Orthophosphate (R11785, EC 3.1.3.105). Catalysed by N-acetyl-D-muramate 6-phosphate phosphatase: PPS_1405.
(3) N-Acetylmuramate <=> N-Acetylmuramic acid alpha-1-phosphate. N-Acetylmuramate + ATP <=> N-Acetylmuramic acid alpha-1-phosphate + ADP (R11024, EC 2.7.1.221). Catalysed by N-acetylmuramate 1-kinase: PPS_0401.
(4) N-Acetylmuramic acid alpha-1-phosphate <=> UDP-N-acetylmuramate. N-Acetylmuramic acid alpha-1-phosphate + UTP <=> UDP-N-acetylmuramate + Diphosphate (R11025, EC 2.7.7.99). Catalysed by N-acetyl-alpha-D-muramate 1-phosphate uridylyltransferase: PPS_0402.

Serine biosynthesis, glycerate-3P => serine (module M00020, complete in this genome):
(1) 3-Phospho-D-glycerate <=> 3-Phosphonooxypyruvate. 3-Phospho-D-glycerate + NAD+ <=> 3-Phosphonooxypyruvate + NADH + H+ (R01513, EC 1.1.1.95). Catalysed by D-3-phosphoglycerate dehydrogenase / 2-oxoglutarate reductase: PPS_1787, PPS_5004.
(2) 3-Phosphonooxypyruvate <=> O-Phospho-L-serine. O-Phospho-L-serine + 2-Oxoglutarate <=> 3-Phosphonooxypyruvate + L-Glutamate (R04173, EC 2.6.1.52). Catalysed by phosphoserine aminotransferase: PPS_1409.
(3) O-Phospho-L-serine <=> L-Serine. O-Phospho-L-serine + H2O <=> L-Serine + Orthophosphate (R00582, EC 3.1.3.3). Catalysed by phosphoserine phosphatase: PPS_4752.

Phenylalanine biosynthesis, chorismate => phenylpyruvate => phenylalanine (module M00024, complete in this genome):
(1) Chorismate <=> Prephenate (R01715, EC 5.4.99.5). Catalysed by chorismate mutase: PPS_4894; chorismate mutase / prephenate dehydratase: PPS_1410.
(2) Prephenate <=> Phenylpyruvate. Prephenate <=> Phenylpyruvate + H2O + CO2 (R01373, EC 4.2.1.51). Catalysed by chorismate mutase / prephenate dehydratase: PPS_1410.
(3) Phenylpyruvate <=> L-Phenylalanine. L-Phenylalanine + 2-Oxoglutarate <=> Phenylpyruvate + L-Glutamate (R00694, EC 2.6.1.57, 2.6.1.9). Catalysed by histidinol-phosphate aminotransferase: PPS_0995; aromatic-amino-acid transaminase: PPS_1561, PPS_3083.

Tyrosine biosynthesis, chorismate => arogenate => tyrosine (module M00040, complete in this genome):
(1) Chorismate <=> Prephenate. Reaction R01715 (PPS_4894, PPS_1410), as in step 1 of module M00024.
(2) Prephenate <=> L-Arogenate. Oxaloacetate + L-Arogenate <=> L-Aspartate + Prephenate (R01731, EC 2.6.1.57). Catalysed by aromatic-amino-acid transaminase: PPS_1561, PPS_3083.
(3) L-Arogenate <=> L-Tyrosine. L-Arogenate + NAD+ <=> L-Tyrosine + CO2 + NADH + H+ (R00732, EC 1.3.1.43). Catalysed by cyclohexadieny/prephenate dehydrogenase / 3-phosphoshikimate 1-carboxyvinyltransferase: PPS_1411.

Proline biosynthesis, glutamate => proline (module M00015, complete in this genome):
(1) L-Glutamate <=> L-Glutamyl 5-phosphate. ATP + L-Glutamate <=> ADP + L-Glutamyl 5-phosphate (R00239, EC 2.7.2.11). Catalysed by glutamate 5-kinase: PPS_0690.
(2) L-Glutamyl 5-phosphate <=> L-Glutamate 5-semialdehyde. L-Glutamate 5-semialdehyde + Orthophosphate + NADP+ <=> L-Glutamyl 5-phosphate + NADPH + H+ (R03313, EC 1.2.1.41). Catalysed by glutamate-5-semialdehyde dehydrogenase: PPS_4653.
(3) L-Glutamate 5-semialdehyde <=> (S)-1-Pyrroline-5-carboxylate. L-Glutamate 5-semialdehyde <=> (S)-1-Pyrroline-5-carboxylate + H2O (R03314). Non-enzymatic.
(4) (S)-1-Pyrroline-5-carboxylate <=> L-Proline. L-Proline + NADP+ <=> (S)-1-Pyrroline-5-carboxylate + NADPH + H+ (R01251, EC 1.5.1.2). Catalysed by pyrroline-5-carboxylate reductase: PPS_2319, PPS_4940.

UDP-Glc biosynthesis, Glc => UDP-Glc (module M00549, complete in this genome):
(1) alpha-D-Glucose <=> alpha-D-Glucose 6-phosphate. ATP + alpha-D-Glucose <=> ADP + alpha-D-Glucose 6-phosphate (R01786, EC 2.7.1.2). Catalysed by glucokinase: PPS_1040.
(2) alpha-D-Glucose 6-phosphate <=> D-Glucose 1-phosphate. D-Glucose 1-phosphate <=> alpha-D-Glucose 6-phosphate (R00959, EC 5.4.2.2). Catalysed by phosphoglucomutase: PPS_3073; phosphomannomutase / phosphoglucomutase: PPS_1418, PPS_5138.
(3) D-Glucose 1-phosphate <=> UDP-glucose. UTP + D-Glucose 1-phosphate <=> Diphosphate + UDP-glucose (R00289, EC 2.7.7.9). Catalysed by UTP--glucose-1-phosphate uridylyltransferase: PPS_3303.

Betaine biosynthesis, choline => betaine (module M00555, complete in this genome):
(1) Choline <=> Betaine aldehyde. Choline + Acceptor <=> Betaine aldehyde + Reduced acceptor (R01025, EC 1.1.99.1). Catalysed by choline dehydrogenase: PPS_4910.
(2) Betaine aldehyde <=> Betaine. Betaine aldehyde + NAD+ + H2O <=> Betaine + NADH + 2 H+ (R02565, EC 1.2.1.8). Catalysed by betaine-aldehyde dehydrogenase: PPS_0708, PPS_4909. Alternatively: Betaine aldehyde + NADP+ + H2O <=> Betaine + NADPH + 2 H+ (R02566, EC 1.2.1.8). Catalysed by betaine-aldehyde dehydrogenase: PPS_0708, PPS_4909.

Phosphatidylethanolamine (PE) biosynthesis, PA => PS => PE (module M00093, complete in this genome):
(1) Phosphatidate <=> CDP-diacylglycerol. CTP + Phosphatidate <=> Diphosphate + CDP-diacylglycerol (R01799, EC 2.7.7.41). Catalysed by phosphatidate cytidylyltransferase: PPS_1191, PPS_4500.
(2) CDP-diacylglycerol <=> Phosphatidylserine. CDP-diacylglycerol + L-Serine <=> CMP + Phosphatidylserine (R01800, EC 2.7.8.8). Catalysed by CDP-diacylglycerol---serine O-phosphatidyltransferase: PPS_3171; CDP-diacylglycerol---serine O-phosphatidyltransferase: PPS_4520.
(3) Phosphatidylserine <=> Phosphatidylethanolamine. Phosphatidylserine <=> Phosphatidylethanolamine + CO2 (R02055, EC 4.1.1.65). Catalysed by phosphatidylserine decarboxylase: PPS_4751.

Arginine biosynthesis, ornithine => arginine (module M00844, complete in this genome):
(1) Carbamoyl phosphate + L-Ornithine <=> L-Citrulline. Carbamoyl phosphate + L-Ornithine <=> Orthophosphate + L-Citrulline (R01398, EC 2.1.3.3). Catalysed by ornithine carbamoyltransferase: PPS_1027, PPS_4176.
(2) L-Citrulline + L-Aspartate <=> N-(L-Arginino)succinate. ATP + L-Citrulline + L-Aspartate <=> AMP + Diphosphate + N-(L-Arginino)succinate (R01954, EC 6.3.4.5). Catalysed by argininosuccinate synthase: PPS_4167.
(3) N-(L-Arginino)succinate <=> L-Arginine + Fumarate. N-(L-Arginino)succinate <=> Fumarate + L-Arginine (R01086, EC 4.3.2.1). Catalysed by argininosuccinate lyase: PPS_0158.

UDP-QuiNAc biosynthesis, UDP-GlcNAc => UDP-QuiNAc (module M01009, complete in this genome):
(1) UDP-N-acetyl-alpha-D-glucosamine <=> UDP-2-acetamido-4-dehydro-2,6-dideoxyglucose. UDP-N-acetyl-alpha-D-glucosamine <=> UDP-2-acetamido-4-dehydro-2,6-dideoxyglucose + H2O (R10266, EC 4.2.1.135). Catalysed by UDP-N-acetylglucosamine 4,6-dehydratase: PPS_1447.
(2) UDP-2-acetamido-4-dehydro-2,6-dideoxyglucose <=> UDP-2-acetamido-2,6-dideoxy-alpha-D-glucose. UDP-2-acetamido-4-dehydro-2,6-dideoxyglucose + NADPH + H+ <=> UDP-2-acetamido-2,6-dideoxy-alpha-D-glucose + NADP+ (R12556, EC 1.1.1.426). Catalysed by UDP-N-acetyl-alpha-D-quinovosamine dehydrogenase: PPS_1445. Alternatively: UDP-2-acetamido-4-dehydro-2,6-dideoxyglucose + NADH + H+ <=> UDP-2-acetamido-2,6-dideoxy-alpha-D-glucose + NAD+ (R12760, EC 1.1.1.426). Catalysed by UDP-N-acetyl-alpha-D-quinovosamine dehydrogenase: PPS_1445.

GDP-Man biosynthesis, Fru-6P => GDP-Man (module M01000, complete in this genome):
(1) D-Fructose 6-phosphate <=> D-Mannose 6-phosphate. D-Mannose 6-phosphate <=> D-Fructose 6-phosphate (R00772, EC 5.3.1.8). Catalysed by mannose-1-phosphate guanylyltransferase / mannose-6-phosphate isomerase: PPS_1417, PPS_4415.
(2) D-Mannose 6-phosphate <=> D-Mannose 1-phosphate (R01818, EC 5.4.2.8). Catalysed by phosphomannomutase / phosphoglucomutase: PPS_1418, PPS_5138.
(3) D-Mannose 1-phosphate <=> GDP-mannose. GTP + D-Mannose 1-phosphate <=> Diphosphate + GDP-mannose (R00885, EC 2.7.7.13). Catalysed by mannose-1-phosphate guanylyltransferase / mannose-6-phosphate isomerase: PPS_1417, PPS_4415.

GDP-6-deoxy-Tal biosynthesis, GDP-Man => GDP-6-deoxy-Tal (module M01019, complete in this genome):
(1) GDP-mannose <=> GDP-4-dehydro-6-deoxy-D-mannose. GDP-mannose <=> GDP-4-dehydro-6-deoxy-D-mannose + H2O (R00888, EC 4.2.1.47). Catalysed by GDPmannose 4,6-dehydratase: PPS_1441.
(2) GDP-4-dehydro-6-deoxy-D-mannose <=> GDP-6-deoxy-D-talose. GDP-6-deoxy-D-talose + NAD+ <=> GDP-4-dehydro-6-deoxy-D-mannose + NADH + H+ (R03396, EC 1.1.1.135). Catalysed by GDP-6-deoxy-D-talose 4-dehydrogenase: PPS_1442. Alternatively: GDP-6-deoxy-D-talose + NADP+ <=> GDP-4-dehydro-6-deoxy-D-mannose + NADPH + H+ (R03398, EC 1.1.1.135). Catalysed by GDP-6-deoxy-D-talose 4-dehydrogenase: PPS_1442.

Cysteine biosynthesis, serine => cysteine (module M00021, complete in this genome):
(1) L-Serine <=> O-Acetyl-L-serine. L-Serine + Acetyl-CoA <=> O-Acetyl-L-serine + CoA (R00586, EC 2.3.1.30). Catalysed by serine O-acetyltransferase: PPS_0221, PPS_0906, PPS_2791.
(2) O-Acetyl-L-serine + Hydrogen sulfide <=> L-Cysteine. O-Acetyl-L-serine + Hydrogen sulfide <=> L-Cysteine + Acetate (R00897, EC 2.5.1.47). Catalysed by cysteine synthase: PPS_3927.

Glutathione biosynthesis, glutamate => glutathione (module M00118, complete in this genome):
(1) L-Glutamate <=> gamma-L-Glutamyl-L-cysteine. ATP + L-Glutamate + L-Cysteine <=> ADP + Orthophosphate + gamma-L-Glutamyl-L-cysteine (R00894, EC 6.3.2.2). Catalysed by glutamate---cysteine ligase: PPS_0236; glutamate---cysteine ligase / carboxylate-amine ligase: PPS_2723.
(2) gamma-L-Glutamyl-L-cysteine <=> Glutathione. ATP + gamma-L-Glutamyl-L-cysteine + Glycine <=> ADP + Orthophosphate + Glutathione (R00497, EC 6.3.2.3). Catalysed by glutathione synthase: PPS_4837.

Proline degradation, proline => glutamate (module M00970, complete in this genome):
(1) L-Proline <=> (S)-1-Pyrroline-5-carboxylate. L-Proline + Quinone <=> (S)-1-Pyrroline-5-carboxylate + Hydroquinone (R01253, EC 1.5.5.2). Catalysed by RHH-type transcriptional regulator, proline utilization regulon repressor / proline dehydrogenase / delta 1-pyrroline-5-carboxylate dehydrogenase: PPS_4791.
(2) (S)-1-Pyrroline-5-carboxylate <=> L-Glutamate 5-semialdehyde. L-Glutamate 5-semialdehyde <=> (S)-1-Pyrroline-5-carboxylate + H2O (R03314). Non-enzymatic.
(3) L-Glutamate 5-semialdehyde <=> L-Glutamate. L-Glutamate 5-semialdehyde + NADP+ + H2O <=> L-Glutamate + NADPH + H+ (R13148, EC 1.2.1.88). Catalysed by RHH-type transcriptional regulator, proline utilization regulon repressor / proline dehydrogenase / delta 1-pyrroline-5-carboxylate dehydrogenase: PPS_4791.

Cobalamin biosynthesis, anaerobic, uroporphyrinogen III => sirohydrochlorin => cobyrinate a,c-diamide (module M00924, partly present):
(1) Uroporphyrinogen III <=> Precorrin 2. Reaction R03194 (PPS_3409, PPS_1654, PPS_0162), as in step 6 of module M00846.
(2) Precorrin 2 <=> Sirohydrochlorin. Reaction R03947 (PPS_3409), as in step 7 of module M00846.
(3) Sirohydrochlorin <=> Cobalt-sirohydrochlorin. Reaction R05807. No gene is listed for this step.
(4) Cobalt-sirohydrochlorin <=> Cobalt-factor III. Cobalt-sirohydrochlorin + S-Adenosyl-L-methionine <=> Cobalt-factor III + S-Adenosyl-L-homocysteine (R05808, EC 2.1.1.151). Catalysed by precorrin-2/cobalt-factor-2 C20-methyltransferase: PPS_4671.
(5) Cobalt-factor III <=> Cobalt-precorrin 4. S-Adenosyl-L-methionine + Cobalt-factor III + Reduced acceptor <=> S-Adenosyl-L-homocysteine + Cobalt-precorrin 4 + Acceptor (R11580, EC 2.1.1.272). Catalysed by cobalt-precorrin 5A hydrolase / cobalt-factor III methyltransferase / precorrin-3B C17-methyltransferase: PPS_4670.
